AGORA2 Atopobium vaginae DSM 15829: Tryptophan metabolism
Organism: Atopobium vaginae DSM 15829
8 reactions and 7 genes.

- chorismate + L-glutamine -> anthranilate + L-glutamate + H+ + Pyruvate in the cytosol. anthranilate synthase (EC 4.1.3.27), encoded by E3C_RS0102910 and E3C_RS0102915.
- anthranilate + 5-Phospho-alpha-D-ribose 1-diphosphate -> Diphosphate + N-(5-Phospho-D-ribosyl)anthranilate in the cytosol. anthranilate phosphoribosyltransferase (EC 2.4.2.18), encoded by E3C_RS0102920.
- N-(5-Phospho-D-ribosyl)anthranilate <-> 1-(2-Carboxyphenylamino)-1-deoxy-D-ribulose 5-phosphate in the cytosol. phosphoribosylanthranilate isomerase (EC 5.3.1.24), encoded by E3C_RS0102930.
- 1-(2-Carboxyphenylamino)-1-deoxy-D-ribulose 5-phosphate + H+ -> C-(3-Indolyl)-glycerol 3-phosphate + CO2 + H2O in the cytosol. indole-3-glycerol-phosphate synthase (EC 4.1.1.48), encoded by E3C_RS0102925.
- C-(3-Indolyl)-glycerol 3-phosphate + L-serine -> Glyceraldehyde 3-phosphate + H2O + L-tryptophan in the cytosol. tryptophan synthase (indoleglycerol phosphate) (EC 4.2.1.20), encoded by E3C_RS0102935 and E3C_RS0102940.
- C-(3-Indolyl)-glycerol 3-phosphate <-> Glyceraldehyde 3-phosphate + Indole in the cytosol. (1S,2R)-1-C-(indol-3-yl)glycerol 3-phosphate (EC 4.2.1.20), encoded by E3C_RS0102940 and E3C_RS0102935.
- Indole + L-serine -> H2O + L-tryptophan in the cytosol. tryptophan synthase (indole) (EC 4.2.1.122, 4.2.1.20), encoded by E3C_RS0102935 and E3C_RS0102940.
- chorismate + Ammonium -> anthranilate + H2O + H+ + Pyruvate in the cytosol. anthranilate synthase 2 (EC 4.1.3.27), encoded by E3C_RS0102915 and E3C_RS0102910.

Genes: E3C_RS0102920, E3C_RS0102910, E3C_RS0102915, E3C_RS0102925, E3C_RS0102930, E3C_RS0102935, E3C_RS0102940